EMBL GEMs Glutamicibacter arilaitensis KLBMP 5180: Methylglyoxal Metabolism
Organism: Glutamicibacter arilaitensis KLBMP 5180
3 reactions and 5 genes.
The model file names no subsystems; reactions are grouped by the subsystem or pathway that their identifiers have in BiGG, VMH, KEGG or MetaCyc, so a group may be only a fragment of its pathway.

reaction | equation | compartment | EC | gene rule | PMID
GLYOX: Hydroxyacylglutathione hydrolase | H2O + (R)-S-Lactoylglutathione -> Reduced glutathione + H+ + D-Lactate | cytosol | 3.1.2.6 | WP_060700257.1 or WP_060701724.1 | -
MGSA: Methylglyoxal synthase | Dihydroxyacetone phosphate -> Methylglyoxal + Phosphate | cytosol | 4.2.3.3 | WP_060700195.1 (can also be spontaneous) | -
ALR2: Aldose reductase (methylglyoxal) | H+ + Methylglyoxal + Nicotinamide adenine dinucleotide phosphate - reduced -> Acetol + Nicotinamide adenine dinucleotide phosphate | cytosol | 1.1.1.- | WP_060700597.1 or WP_060701381.1 | -

Genes: WP_060700597.1, WP_060701381.1, WP_060700257.1, WP_060701724.1, WP_060700195.1